AGORA2 Enterococcus faecalis RMC5: NAD metabolism
Organism: Enterococcus faecalis RMC5
11 reactions and 9 genes.

1. NAD Kinase (NADK), EC 2.7.1.23
   ATP + Nicotinamide adenine dinucleotide → ADP + proton + Nicotinamide adenine dinucleotide phosphate  (cytosol)
   Genes: WMI_RS14210

2. NAD kinase (dTTP) (NADK2), EC 2.7.1.23
   dTTP + Nicotinamide adenine dinucleotide → dTDP + proton + Nicotinamide adenine dinucleotide phosphate  (cytosol)
   Genes: WMI_RS14210

3. NADH peroxidase (NPR)
   Hydrogen peroxide + proton + Nicotinamide adenine dinucleotide - reduced → 2 Water + Nicotinamide adenine dinucleotide  (cytosol)
   Genes: WMI_RS11765

4. Purine-Nucleoside Phosphorylase (PNP), EC 2.4.2.-, 2.4.2.1
   hydrogenphosphate + N-Ribosylnicotinamide ⇌ proton + Nicotinamide + alpha-D-Ribose 1-phosphate  (cytosol)
   Genes: (WMI_RS04330 or WMI_RS04335) or WMI_RS04330

5. nicotinamidase (NNAM), EC 3.5.1.19
   Water + Nicotinamide → Nicotinate + Ammonium  (cytosol)
   Genes: WMI_RS16440

6. NAPRTase (NAPRT), EC 2.4.2.11
   proton + Nicotinate + 5-Phospho-alpha-D-ribose 1-diphosphate → Nicotinate D-ribonucleotide + Diphosphate  (cytosol)
   Genes: WMI_RS14015

7. Nicotinate-Nucleotide Adenylyltransferase (NNATr), EC 2.7.7.1, 2.7.7.18
   ATP + proton + Nicotinate D-ribonucleotide → Deamino-NAD+ + Diphosphate  (cytosol)
   Genes: 1169289.3.2237_4.peg

8. NAD synthase (nh3) (NADS1), EC 6.3.1.5, 6.3.5.1
   ATP + Deamino-NAD+ + Ammonium → AMP + proton + Nicotinamide adenine dinucleotide + Diphosphate  (cytosol)
   Genes: 1169289.3.2033.peg

9. Nicotinate-nucleotide dimethylbenzimidazole phosphoribosyltransferase (NNDMBRT), EC 2.4.2.21
   5,6-Dimethylbenzimidazole + Nicotinate D-ribonucleotide → N1-(5-Phospho-alpha-D-ribosyl)-5,6-dimethylbenzimidazole + proton + Nicotinate  (cytosol)

10. nucleotide phosphatase (NP1_r), EC 2.4.2.1
   proton + Nicotinate + alpha-D-Ribose 1-phosphate ⇌ Nicotinate D-ribonucleoside + hydrogenphosphate  (cytosol)
   Genes: WMI_RS04330 or WMI_RS04335

11. Nicotinate D-Ribonucleotide Phosphohydrolase (NT5C), EC 3.1.3.-, 3.1.3.5
   Water + Nicotinate D-ribonucleotide → Nicotinate D-ribonucleoside + hydrogenphosphate  (cytosol)
   Genes: WMI_RS03955